Cardiolipin Biosynthesis CL(16:0/20:4(5Z,8Z,11Z,14Z)/18:1(9Z)/20:5(5Z,8Z,11Z,14Z,17Z)) (SMP0281763)

Organism: Mus musculus
Category: Metabolite Pathway / Metabolic

Summary:
Cardiolipin (CL) is an important component of the inner mitochondrial membrane where it constitutes about 20% of the total lipid composition. It is essential for the optimal function of numerous enzymes that are involved in mitochondrial energy metabolism (Wikipedia). Cardiolipin biosynthesis occurs mainly in the mitochondria, but there also exists an alternative synthesis route for CDP-diacylglycerol that takes place in the endoplasmic reticulum. This second route may supplement this pathway. All membrane-localized enzymes are coloured dark green in the image. First, dihydroxyacetone phosphate (or glycerone phosphate) from glycolysis is used by the cytosolic enzyme glycerol-3-phosphate dehydrogenase [NAD(+)] to synthesize sn-glycerol 3-phosphate. Second, the mitochondrial outer membrane enzyme glycerol-3-phosphate acyltransferase esterifies an acyl-group to the sn-1 position of sn-glycerol 3-phosphate to form 1-acyl-sn-glycerol 3-phosphate (lysophosphatidic acid or LPA). Third, the enzyme 1-acyl-sn-glycerol-3-phosphate acyltransferase converts LPA into phosphatidic acid (PA or 1,2-diacyl-sn-glycerol 3-phosphate) by esterifying an acyl-group to the sn-2 position of the glycerol backbone. PA is then transferred to the inner mitochondrial membrane to continue cardiolipin synthesis. Fourth, magnesium-dependent phosphatidate cytidylyltransferase catalyzes the conversion of PA into CDP-diacylglycerol. Fifth, CDP-diacylglycerol--glycerol-3-phosphate 3-phosphatidyltransferase synthesizes phosphatidylglycerophosphate (PGP). Sixth, phosphatidylglycerophosphatase and protein-tyrosine phosphatase dephosphorylates PGP to form phosphatidylglycerol (PG). Last, cardiolipin synthase catalyzes the synthesis of cardiolipin by transferring a phosphatidyl group from a second CDP-diacylglycerol to PG. It requires a divalent metal cation cofactor.

Reactions among these elements:
1. Dihydroxyacetone phosphate + NADH => Glycerol 3-phosphate + NAD; catalysed by Glycerol-3-phosphate dehydrogenase [NAD(+)], cytoplasmic (Gpd1)
2. LysoPA(16:0/0:0) + Arachidonyl-CoA => PA(16:0/20:4(5Z,8Z,11Z,14Z)) + Coenzyme A; catalysed by 1-Acyl-sn-glycerol-3-phosphate acyltransferase epsilon (Agpat5)
3. Cytidine triphosphate + PA(16:0/20:4(5Z,8Z,11Z,14Z)) => Pyrophosphate + CDP-DG(16:0/20:4(5Z,8Z,11Z,14Z)); catalysed by Phosphatidate cytidylyltransferase 2 (Cds2)
4. CDP-DG(16:0/20:4(5Z,8Z,11Z,14Z)) + Glycerol 3-phosphate => PGP(16:0/20:4(5Z,8Z,11Z,14Z)) + Cytidine monophosphate; catalysed by CDP-diacylglycerol--glycerol-3-phosphate 3-phosphatidyltransferase, mitochondrial (Pgs1)

Proteins:
Glycerol-3-phosphate dehydrogenase [NAD(+)], cytoplasmic (Gpd1, P13707); Glycerol-3-phosphate dehydrogenase [NAD(+)], cytoplasmic (Gpd1, Q5DTS5); 1-Acyl-sn-glycerol-3-phosphate acyltransferase epsilon (Agpat5, Q9D1E8); 1-acyl-sn-glycerol-3-phosphate acyltransferase epsilon (Agpat5, Q8CGN6); Phosphatidate cytidylyltransferase 2 (Cds2, Q99L43); Phosphatidate cytidylyltransferase 2 (Cds2, Q6NSU1); CDP-diacylglycerol--glycerol-3-phosphate 3-phosphatidyltransferase, mitochondrial (Pgs1, Q8BHF7); CDP-diacylglycerol--glycerol-3-phosphate 3-phosphatidyltransferase, mitochondrial (Pgs1, Q8R4R7); Phosphatidylglycerophosphatase and protein-tyrosine phosphatase 1 (Ptpmt1, Q66GT5); Phosphatidylglycerophosphatase and protein-tyrosine phosphatase 1 (Ptpmt1, Q9D622); Glycerol-3-phosphate acyltransferase; Cardiolipin synthase

Genes in the diagram:
Gpam, Crls1

Metabolites:
Arachidonyl-CoA; CDP-DG(16:0/20:4(5Z,8Z,11Z,14Z)); CDP-DG(18:1(9Z)/20:5(5Z,8Z,11Z,14Z,17Z)); Coenzyme A; Cytidine monophosphate; Cytidine triphosphate; Dihydroxyacetone phosphate; Glycerol 3-phosphate; Hydrogen Ion; LysoPA(16:0/0:0); NAD; NADH; PA(16:0/20:4(5Z,8Z,11Z,14Z)); PG(16:0/16:0); PGP(16:0/20:4(5Z,8Z,11Z,14Z)); Phosphate; Pyrophosphate; Water

References:
PMID 3027100, PMID 3755721, PMID 3015943, PMID 1721057, PMID 16682971, PMID 16141072